Glycerolipid metabolism in an organism or community that the file does not name
Subsystem of bin9.mdl (vicru93/Community-scale-metabolic-modelling-in-AD), a genome-scale metabolic model of an organism or community that the file does not name. It holds 3 reactions and 6 genes.
The model file names no subsystems; reactions are grouped by the subsystem or pathway that their identifiers have in BiGG, VMH, KEGG or MetaCyc, so a group may be only a fragment of its pathway.

1. glycerol:NAD+ 2-oxidoreductase, EC 1.1.1.6
   NADH + H+ + Glycerone => NAD + Glycerol  (cytosol)

2. ATP:glycerol 3-phosphotransferase, EC 2.7.1.30
   ATP + Glycerol => ADP + H+ + Glycerol-3-phosphate  (cytosol)
   Genes: bin9_IDBA_re-assembly_contigs.fa_assembly.RAST.CDS.2193_mRNA and bin9_IDBA_re-assembly_contigs.fa_assembly.RAST.CDS.463 and bin9_IDBA_re-assembly_contigs.fa_assembly.RAST.CDS.2193 and bin9_IDBA_re-assembly_contigs.fa_assembly.RAST.CDS.463_mRNA

3. Glycerol:NAD+ oxidoreductase, EC 1.1.1.1, 1.1.1.72, 1.1.1.21, 1.1.1.-
   NAD + Glycerol <=> NADH + H+ + D-Glyceraldehyde  (cytosol)
   Genes: bin9_IDBA_re-assembly_contigs.fa_assembly.RAST.CDS.1725_mRNA and bin9_IDBA_re-assembly_contigs.fa_assembly.RAST.CDS.1725

Genes: bin9_IDBA_re-assembly_contigs.fa_assembly.RAST.CDS.2193_mRNA, bin9_IDBA_re-assembly_contigs.fa_assembly.RAST.CDS.463, bin9_IDBA_re-assembly_contigs.fa_assembly.RAST.CDS.2193, bin9_IDBA_re-assembly_contigs.fa_assembly.RAST.CDS.463_mRNA, bin9_IDBA_re-assembly_contigs.fa_assembly.RAST.CDS.1725_mRNA, bin9_IDBA_re-assembly_contigs.fa_assembly.RAST.CDS.1725